One subsystem of 1307442.5 (emmamglass/PATHGENN), a genome-scale metabolic model of Fusobacterium hwasookii ChDC F174: 6 reactions and 6 genes.
The model file names no subsystems; reactions are grouped by the subsystem or pathway that their identifiers have in BiGG, VMH, KEGG or MetaCyc, so a group may be only a fragment of its pathway.
Identifiers like lot:AXF11_01260 are KEGG genes, often of other species, which seem to stand in for this genome's matching genes.

reaction | equation | compartment | EC | gene rule | PMID
Diacylglycerol Acylhydrolase | 1,2-Diacyl-sn-glycerol + H2O <-> Glyceride + Carboxylic acid + H+ | cytosol | 3.1.1.3, 3.1.1.79 | lot:AXF11_01260 or fhw:RN87_05450 | -
Monoacylglycerol Acylhydrolase | H2O + Glyceride <-> Carboxylic acid + H+ + Glycerol | cytosol | 3.1.1.23, 3.1.1.79 | lst:LSS_18828 | -
ATP:glycerol 3-phosphotransferase | ATP + Glycerol <-> ADP + H+ + Glycerol-3-phosphate | cytosol | 2.7.1.30 | fhw:RN87_00255 | -
Triacylglycerol acylhydrolase | Triglyceride + H2O <-> 1,2-Diacyl-sn-glycerol + H+ + Fatty acid | cytosol | 3.1.1.3 | lot:AXF11_01260 or fhw:RN87_05450 | -
D-Glyceraldehyde:Nad+ Oxidoreductase | D-Glyceraldehyde + H2O + NAD -> NADH + 2 H+ + Glycerate | cytosol | 1.2.1.3 | fhw:RN87_05310 | -
ATP:1,2-diacylglycerol 3-phosphotransferase | ATP + 1,2-Diacyl-sn-glycerol <-> ADP + H+ + 1,2-diacyl-sn-glycerol 3-phosphate | cytosol | 2.7.1.107 | apr:Apre_0330 | -

Subsystem: Glycerolipid metabolism